SRR9275023.asm1 (Gibbons-Lab/2021_microbiome_course_data): Vitamin B6 metabolism
Organism: an organism or community that the file does not name
3 reactions and 1 gene.
The model file names no subsystems; reactions are grouped by the subsystem or pathway that their identifiers have in BiGG, VMH, KEGG or MetaCyc, so a group may be only a fragment of its pathway.

1. P52O
   2-Oxoglutarate + Pyridoxamine 5'-phosphate → D-Glutamate + Pyridoxal 5'-phosphate  (cytosol)

2. Pyridoxine oxidase, EC 1.1.3.12, 1.4.3.5
   O2 + Pyridoxine → Hydrogen peroxide + Pyridoxal  (cytosol)

3. Pyridoxine:NADP+ 4-oxidoreductase, EC 1.1.1.65
   H+ + NADPH + Pyridoxal → NADP+ + Pyridoxine  (cytosol)
   Genes: k141_41_45